Fatty acid activation (cytosolic) in Homo sapiens
Subsystem of blankName (saracardoso/Metabolic_Models), a genome-scale metabolic model of Homo sapiens. It holds 67 reactions and 17 genes.

1. MAR00156, EC 6.2.1.2
   AMP + butyryl-CoA + PPi ⇌ ATP + butyrate + CoA  (cytosol)
   Genes: ACSM3 or ACSM2B or ACSM1 or ACSM5 or ACSM2A or ACSM4

2. MAR00165, EC 6.2.1.2
   AMP + pentanoyl-CoA + PPi ⇌ ATP + CoA + valeric acid  (cytosol)
   Genes: ACSM3 or ACSM2B or ACSM1 or ACSM5 or ACSM2A or ACSM4

3. MAR00168, EC 6.2.1.2
   AMP + hexanoyl-CoA + PPi ⇌ ATP + CoA + hexanoic acid  (cytosol)
   Genes: ACSM3 or ACSM2B or ACSM1 or ACSM5 or ACSM2A or ACSM4

4. MAR00171, EC 6.2.1.2
   AMP + heptanoyl-CoA + PPi → ATP + CoA + heptylic acid  (cytosol)
   Genes: ACSM3 or ACSM2B or ACSM1 or ACSM5 or ACSM2A or ACSM4 Closed in the default model.

5. MAR00174, EC 6.2.1.2
   AMP + octanoyl-CoA + PPi ⇌ ATP + CoA + octanoic acid  (cytosol)
   Genes: ACSM3 or ACSM2B or ACSM1 or ACSM5 or ACSM2A or ACSM4

6. MAR00177, EC 6.2.1.2
   AMP + nonanoyl-CoA + PPi → ATP + CoA + nonanoic acid  (cytosol)
   Genes: ACSM3 or ACSM2B or ACSM1 or ACSM5 or ACSM2A or ACSM4 Closed in the default model.

7. MAR00180, EC 6.2.1.2
   AMP + decanoyl-CoA + PPi ⇌ ATP + CoA + decanoic acid  (cytosol)
   Genes: ACSM3 or ACSM2B or ACSM1 or ACSM5 or ACSM2A or ACSM4

8. MAR00184, EC 6.2.1.2
   AMP + PPi + undecanoyl-CoA → ATP + CoA + undecylic acid  (cytosol)
   Genes: ACSM3 or ACSM2B or ACSM1 or ACSM5 or ACSM2A or ACSM4 Closed in the default model.

9. MAR00188, EC 6.2.1.3
   AMP + lauroyl-CoA + PPi → ATP + CoA + lauric acid  (cytosol)
   Genes: ACSL4 or ACSBG1 or ACSL3 or ACSBG2 or SLC27A2 or ACSL1 or ACSL6 or ACSL5 or MEIKIN Closed in the default model.

10. MAR00192, EC 6.2.1.3
   AMP + PPi + tridecanoyl-CoA ⇌ ATP + CoA + tridecylic acid  (cytosol)
   Genes: ACSL4 or ACSBG1 or ACSL3 or ACSBG2 or SLC27A2 or ACSL1 or ACSL6 or ACSL5 or MEIKIN

11. MAR00196, EC 6.2.1.3
   AMP + myristoyl-CoA + PPi ⇌ ATP + CoA + myristic acid  (cytosol)
   Genes: ACSL4 or ACSBG1 or ACSL3 or ACSBG2 or SLC27A2 or ACSL1 or ACSL6 or ACSL5 or MEIKIN

12. MAR00200, EC 6.2.1.3
   (9E)-tetradecenoic acid + ATP + CoA ⇌ (9E)-tetradecenoyl-CoA + AMP + PPi  (cytosol)
   Genes: ACSL4 or ACSBG1 or ACSL3 or ACSBG2 or SLC27A2 or ACSL1 or ACSL6 or ACSL5 or MEIKIN

13. MAR00204, EC 6.2.1.3
   (7Z)-tetradecenoic acid + ATP + CoA ⇌ (7Z)-tetradecenoyl-CoA + AMP + PPi  (cytosol)
   Genes: ACSL4 or ACSBG1 or ACSL3 or ACSBG2 or SLC27A2 or ACSL1 or ACSL6 or ACSL5 or MEIKIN

14. MAR00209, EC 6.2.1.3
   5-tetradecenoyl-CoA + AMP + PPi → ATP + CoA + physeteric acid  (cytosol)
   Genes: ACSL4 or ACSBG1 or ACSL3 or ACSBG2 or SLC27A2 or ACSL1 or ACSL6 or ACSL5 or MEIKIN Closed in the default model.

15. MAR00213, EC 6.2.1.3
   AMP + pentadecanoyl-CoA + PPi ⇌ ATP + CoA + pentadecylic acid  (cytosol)
   Genes: ACSL4 or ACSBG1 or ACSL3 or ACSBG2 or SLC27A2 or ACSL1 or ACSL6 or ACSL5 or MEIKIN

16. MAR00217, EC 6.2.1.3
   AMP + palmitoyl-CoA + PPi → ATP + CoA + palmitate  (cytosol)
   Genes: ACSL4 or ACSBG1 or ACSL3 or ACSBG2 or SLC27A2 or ACSL1 or ACSL6 or ACSL5 or MEIKIN
   Evidence: PMID 8584017, 10548543, 17379924, 17681178, 10548543 Closed in the default model.

17. MAR00226, EC 6.2.1.3
   AMP + palmitoleoyl-CoA + PPi → ATP + CoA + palmitolate  (cytosol)
   Genes: ACSL4 or ACSBG1 or ACSL3 or ACSBG2 or SLC27A2 or ACSL1 or ACSL6 or ACSL5 or MEIKIN
   Evidence: PMID 8584017, 9784915, 10479480 Closed in the default model.

18. MAR00233, EC 6.2.1.3
   7-hexadecenoyl-CoA + AMP + PPi ⇌ 7-palmitoleic acid + ATP + CoA  (cytosol)
   Genes: ACSL4 or ACSBG1 or ACSL3 or ACSBG2 or SLC27A2 or ACSL1 or ACSL6 or ACSL5 or MEIKIN

19. MAR00237, EC 6.2.1.3
   AMP + heptadecanoyl-CoA + PPi ⇌ ATP + CoA + margaric acid  (cytosol)
   Genes: ACSL4 or ACSBG1 or ACSL3 or ACSBG2 or SLC27A2 or ACSL1 or ACSL6 or ACSL5 or MEIKIN

20. MAR00241, EC 6.2.1.3
   (10Z)-heptadecenoic acid + ATP + CoA ⇌ (10Z)-heptadecenoyl-CoA + AMP + PPi  (cytosol)
   Genes: ACSL4 or ACSBG1 or ACSL3 or ACSBG2 or SLC27A2 or ACSL1 or ACSL6 or ACSL5 or MEIKIN

21. MAR00245, EC 6.2.1.3
   9-heptadecenoyl-CoA + AMP + PPi ⇌ 9-heptadecylenic acid + ATP + CoA  (cytosol)
   Genes: ACSL4 or ACSBG1 or ACSL3 or ACSBG2 or SLC27A2 or ACSL1 or ACSL6 or ACSL5 or MEIKIN

22. MAR00249, EC 6.2.1.3
   AMP + PPi + stearoyl-CoA ⇌ ATP + CoA + stearate  (cytosol)
   Genes: ACSL4 or ACSBG1 or ACOT2 or ACSL3 or ACSBG2 or SLC27A2 or ACSL1 or ACSL6 or ACOT4 or ACSL5 or MEIKIN
   Evidence: PMID 8584017

23. MAR00255, EC 6.2.1.3
   (13Z)-octadecenoic acid + ATP + CoA → (13Z)-octadecenoyl-CoA + AMP + PPi  (cytosol)
   Genes: ACSL4 or ACSBG1 or ACSL3 or ACSBG2 or SLC27A2 or ACSL1 or ACSL6 or ACSL5 or MEIKIN Closed in the default model.

24. MAR00271, EC 6.2.1.3
   (13Z)-octadecenoyl-CoA + AMP + PPi ⇌ (7Z)-octadecenoic acid + ATP + CoA  (cytosol)
   Genes: ACSL4 or ACSBG1 or ACSL3 or ACSBG2 or SLC27A2 or ACSL1 or ACSL6 or ACSL5 or MEIKIN

25. MAR00259, EC 6.2.1.3
   AMP + cis-vaccenoyl-CoA + PPi ⇌ ATP + cis-vaccenic acid + CoA  (cytosol)
   Genes: ACSL4 or ACSBG1 or ACSL3 or ACSBG2 or SLC27A2 or ACSL1 or ACSL6 or ACSL5 or MEIKIN

26. MAR00263, EC 6.2.1.3
   ATP + CoA + oleate → AMP + oleoyl-CoA + PPi  (cytosol)
   Genes: ACSL4 or ACSBG1 or ACSL3 or ACSBG2 or SLC27A2 or ACSL1 or ACSL6 or ACSL5 or MEIKIN
   Evidence: PMID 8584017

27. MAR00267, EC 6.2.1.3
   (9E)-octadecenoyl-CoA + AMP + PPi ⇌ ATP + CoA + elaidate  (cytosol)
   Genes: ACSL4 or ACSBG1 or ACSL3 or ACSBG2 or SLC27A2 or ACSL1 or ACSL6 or ACSL5 or MEIKIN

28. MAR00275, EC 6.2.1.3
   (6Z,9Z)-octadecadienoic acid + ATP + CoA → (6Z,9Z)-octadecadienoyl-CoA + AMP + PPi  (cytosol)
   Genes: ACSL4 or ACSBG1 or ACSL3 or ACSBG2 or SLC27A2 or ACSL1 or ACSL6 or ACSL5 or MEIKIN Closed in the default model.

29. MAR00279, EC 6.2.1.3
   AMP + nonadecanoyl-CoA + PPi ⇌ ATP + CoA + nonadecylic acid  (cytosol)
   Genes: ACSL4 or ACSBG1 or ACSL3 or ACSBG2 or SLC27A2 or ACSL1 or ACSL6 or ACSL5 or MEIKIN

30. MAR00283, EC 6.2.1.3
   AMP + eicosanoyl-CoA + PPi ⇌ ATP + CoA + eicosanoate  (cytosol)
   Genes: ACSL4 or ACSBG1 or ACSL3 or ACSBG2 or SLC27A2 or ACSL1 or ACSL6 or ACSL5 or MEIKIN

31. MAR00289, EC 6.2.1.3
   (13Z)-eicosenoic acid + ATP + CoA ⇌ (13Z)-eicosenoyl-CoA + AMP + PPi  (cytosol)
   Genes: ACSL4 or ACSBG1 or ACSL3 or ACSBG2 or SLC27A2 or ACSL1 or ACSL6 or ACSL5 or MEIKIN

32. MAR00293, EC 6.2.1.3
   (11Z)-eicosenoyl-CoA + AMP + PPi ⇌ ATP + cis-gondoic acid + CoA  (cytosol)
   Genes: ACSL4 or ACSBG1 or ACSL3 or ACSBG2 or SLC27A2 or ACSL1 or ACSL6 or ACSL5 or MEIKIN

33. MAR00297, EC 6.2.1.3
   9-eicosenoic acid + ATP + CoA ⇌ 9-eicosenoyl-CoA + AMP + PPi  (cytosol)
   Genes: ACSL4 or ACSBG1 or ACSL3 or ACSBG2 or SLC27A2 or ACSL1 or ACSL6 or ACSL5 or MEIKIN

34. MAR00301, EC 6.2.1.3
   (8Z,11Z)-eicosadienoyl-CoA + AMP + PPi ⇌ 8,11-eicosadienoic acid + ATP + CoA  (cytosol)
   Genes: ACSL4 or ACSBG1 or ACSL3 or ACSBG2 or SLC27A2 or ACSL1 or ACSL6 or ACSL5 or MEIKIN

35. MAR00305, EC 6.2.1.3
   (5Z,8Z,11Z)-eicosatrienoyl-CoA + AMP + PPi ⇌ ATP + CoA + mead acid  (cytosol)
   Genes: ACSL4 or ACSBG1 or ACSL3 or ACSBG2 or SLC27A2 or ACSL1 or ACSL6 or ACSL5 or MEIKIN

36. MAR00309, EC 6.2.1.3
   AMP + heneicosanoyl-CoA + PPi ⇌ ATP + CoA + henicosanoic acid  (cytosol)
   Genes: ACSL4 or ACSBG1 or ACSL3 or ACSBG2 or SLC27A2 or ACSL1 or ACSL6 or ACSL5 or MEIKIN

37. MAR00313, EC 6.2.1.3
   AMP + docosanoyl-CoA + PPi ⇌ ATP + behenic acid + CoA  (cytosol)
   Genes: ACSL4 or ACSBG1 or ACSL3 or ACSBG2 or SLC27A2 or ACSL1 or ACSL6 or ACSL5 or MEIKIN

38. MAR00319, EC 6.2.1.3
   (13Z)-docosenoyl-CoA + AMP + PPi ⇌ ATP + cis-erucic acid + CoA  (cytosol)
   Genes: ACSL4 or ACSBG1 or ACSL3 or ACSBG2 or SLC27A2 or ACSL1 or ACSL6 or ACSL5 or MEIKIN

39. MAR00323, EC 6.2.1.3
   (11Z)-docosenoyl-CoA + AMP + PPi ⇌ ATP + cis-cetoleic acid + CoA  (cytosol)
   Genes: ACSL4 or ACSBG1 or ACSL3 or ACSBG2 or SLC27A2 or ACSL1 or ACSL6 or ACSL5 or MEIKIN

40. MAR00327, EC 6.2.1.3
   AMP + PPi + tricosanoyl-CoA ⇌ ATP + CoA + tricosanoic acid  (cytosol)
   Genes: ACSL4 or ACSBG1 or ACSL3 or ACSBG2 or SLC27A2 or ACSL1 or ACSL6 or ACSL5 or MEIKIN

41. MAR00331, EC 6.2.1.3
   AMP + PPi + tetracosanoyl-CoA ⇌ ATP + CoA + lignocerate  (cytosol)
   Genes: ACSL4 or ACSBG1 or ACSL3 or ACSBG2 or SLC27A2 or ACSL1 or ACSL6 or ACSL5 or MEIKIN

42. MAR00337, EC 6.2.1.3
   (15Z)-tetracosenoyl-CoA + AMP + PPi ⇌ ATP + CoA + nervonic acid  (cytosol)
   Genes: ACSL4 or ACSBG1 or ACSL3 or ACSBG2 or SLC27A2 or ACSL1 or ACSL6 or ACSL5 or MEIKIN

43. MAR00341, EC 6.2.1.3
   AMP + hexacosanoyl-CoA + PPi ⇌ ATP + cerotic acid + CoA  (cytosol)
   Genes: ACSL4 or ACSBG1 or ACSL3 or ACSBG2 or SLC27A2 or ACSL1 or ACSL6 or ACSL5 or MEIKIN

44. MAR00345, EC 6.2.1.3
   AMP + hexacosenoyl-CoA + PPi ⇌ ATP + CoA + ximenic acid  (cytosol)
   Genes: ACSL4 or ACSBG1 or ACSL3 or ACSBG2 or SLC27A2 or ACSL1 or ACSL6 or ACSL5 or MEIKIN

45. MAR00349, EC 6.2.1.3
   AMP + linolenoyl-CoA + PPi ⇌ ATP + CoA + linolenate  (cytosol)
   Genes: ACSL4 or ACSBG1 or ACSL3 or ACSBG2 or SLC27A2 or ACSL1 or ACSL6 or ACSL5 or MEIKIN

46. MAR00353, EC 6.2.1.3
   (6Z,9Z,12Z,15Z)-octadecatetraenoyl-CoA + AMP + PPi → ATP + CoA + stearidonic acid  (cytosol)
   Genes: ACSL4 or ACSBG1 or ACSL3 or ACSBG2 or SLC27A2 or ACSL1 or ACSL6 or ACSL5 or MEIKIN Closed in the default model.

47. MAR00357, EC 6.2.1.3
   (8Z,11Z,14Z,17Z)-eicosatetraenoyl-CoA + AMP + PPi ⇌ ATP + CoA + omega-3-arachidonic acid  (cytosol)
   Genes: ACSL4 or ACSBG1 or ACSL3 or ACSBG2 or SLC27A2 or ACSL1 or ACSL6 or ACSL5 or MEIKIN

48. MAR00361, EC 6.2.1.3
   (5Z,8Z,11Z,14Z,17Z)-eicosapentaenoyl-CoA + AMP + PPi ⇌ ATP + CoA + EPA  (cytosol)
   Genes: ACSL4 or ACSBG1 or ACSL3 or ACSBG2 or SLC27A2 or ACSL1 or ACSL6 or ACSL5 or MEIKIN
   Evidence: PMID 10479480, 9784915, 10479480, 9784915

49. MAR00365, EC 6.2.1.3
   (7Z,10Z,13Z,16Z,19Z)-docosapentaenoyl-CoA + AMP + PPi ⇌ ATP + CoA + DPA  (cytosol)
   Genes: ACSL4 or ACSBG1 or ACSL3 or ACSBG2 or SLC27A2 or ACSL1 or ACSL6 or ACSL5 or MEIKIN

50. MAR00369, EC 6.2.1.3
   (9Z,12Z,15Z,18Z,21Z)-TPA + ATP + CoA ⇌ (9Z,12Z,15Z,18Z,21Z)-tetracosapentaenoyl-CoA + AMP + PPi  (cytosol)
   Genes: ACSL4 or ACSBG1 or ACSL3 or ACSBG2 or SLC27A2 or ACSL1 or ACSL6 or ACSL5 or MEIKIN

51. MAR00373, EC 6.2.1.3
   (6Z,9Z,12Z,15Z,18Z,21Z)-THA + ATP + CoA ⇌ (6Z,9Z,12Z,15Z,18Z,21Z)-tetracosahexaenoyl-CoA + AMP + PPi  (cytosol)
   Genes: ACSL4 or ACSBG1 or ACSL3 or ACSBG2 or SLC27A2 or ACSL1 or ACSL6 or ACSL5 or MEIKIN
   Evidence: PMID 9784915, 9784915

52. MAR00377, EC 6.2.1.3
   (4Z,7Z,10Z,13Z,16Z,19Z)-docosahexaenoyl-CoA + AMP + PPi ⇌ ATP + CoA + DHA  (cytosol)
   Genes: ACSL4 or ACSBG1 or ACSL3 or ACSBG2 or SLC27A2 or ACSL1 or ACSL6 or ACSL5 or MEIKIN

53. MAR00381, EC 6.2.1.3
   (11Z,14Z,17Z)-eicosatrienoic acid + ATP + CoA ⇌ (11Z,14Z,17Z)-eicosatrienoyl-CoA + AMP + PPi  (cytosol)
   Genes: ACSL4 or ACSBG1 or ACSL3 or ACSBG2 or SLC27A2 or ACSL1 or ACSL6 or ACSL5 or MEIKIN

54. MAR00385, EC 6.2.1.3
   13,16,19-docosatrienoic acid + ATP + CoA ⇌ 13,16,19-docosatrienoyl-CoA + AMP + PPi  (cytosol)
   Genes: ACSL4 or ACSBG1 or ACSL3 or ACSBG2 or SLC27A2 or ACSL1 or ACSL6 or ACSL5 or MEIKIN

55. MAR00389, EC 6.2.1.3
   10,13,16,19-docosatetraenoic acid + ATP + CoA ⇌ 10,13,16,19-docosatetraenoyl-CoA + AMP + PPi  (cytosol)
   Genes: ACSL4 or ACSBG1 or ACSL3 or ACSBG2 or SLC27A2 or ACSL1 or ACSL6 or ACSL5 or MEIKIN

56. MAR00393, EC 6.2.1.3
   12,15,18,21-tetracosatetraenoic acid + ATP + CoA ⇌ 12,15,18,21-tetracosatetraenoyl-CoA + AMP + PPi  (cytosol)
   Genes: ACSL4 or ACSBG1 or ACSL3 or ACSBG2 or SLC27A2 or ACSL1 or ACSL6 or ACSL5 or MEIKIN

57. MAR00397, EC 6.2.1.3
   AMP + linoleoyl-CoA + PPi ⇌ ATP + CoA + linoleate  (cytosol)
   Genes: ACSL4 or ACSBG1 or ACSL3 or ACSBG2 or SLC27A2 or ACSL1 or ACSL6 or ACSL5 or MEIKIN
   Evidence: PMID 8584017

58. MAR00401, EC 6.2.1.3
   AMP + gamma-linolenoyl-CoA + PPi ⇌ ATP + CoA + gamma-linolenate  (cytosol)
   Genes: ACSL4 or ACSBG1 or ACSL3 or ACSBG2 or SLC27A2 or ACSL1 or ACSL6 or ACSL5 or MEIKIN
   Evidence: PMID 8584017

59. MAR00405, EC 6.2.1.3
   AMP + dihomo-gamma-linolenoyl-CoA + PPi ⇌ ATP + CoA + dihomo-gamma-linolenate  (cytosol)
   Genes: ACSL4 or ACSBG1 or ACSL3 or ACSBG2 or SLC27A2 or ACSL1 or ACSL6 or ACSL5 or MEIKIN

60. MAR00409, EC 6.2.1.3
   AMP + arachidonyl-CoA + PPi → arachidonate + ATP + CoA  (cytosol)
   Genes: ACSL4 or ACSBG1 or ACSL3 or ACSBG2 or SLC27A2 or ACSL1 or ACSL6 or ACSL5 or MEIKIN
   Evidence: PMID 8584017, 12525535, 11889465 Closed in the default model.

61. MAR00413, EC 6.2.1.3
   (7Z,10Z,13Z,16Z)-docosatetraenoyl-CoA + AMP + PPi ⇌ adrenic acid + ATP + CoA  (cytosol)
   Genes: ACSL4 or ACSBG1 or ACSL3 or ACSBG2 or SLC27A2 or ACSL1 or ACSL6 or ACSL5 or MEIKIN

62. MAR00417, EC 6.2.1.3
   (9Z,12Z,15Z,18Z)-TTA + ATP + CoA ⇌ (9Z,12Z,15Z,18Z)-tetracosatetraenoyl-CoA + AMP + PPi  (cytosol)
   Genes: ACSL4 or ACSBG1 or ACSL3 or ACSBG2 or SLC27A2 or ACSL1 or ACSL6 or ACSL5 or MEIKIN

63. MAR00421, EC 6.2.1.3
   (6Z,9Z,12Z,15Z,18Z)-TPA + ATP + CoA ⇌ (6Z,9Z,12Z,15Z,18Z)-tetracosapentaenoyl-CoA + AMP + PPi  (cytosol)
   Genes: ACSL4 or ACSBG1 or ACSL3 or ACSBG2 or SLC27A2 or ACSL1 or ACSL6 or ACSL5 or MEIKIN
   Evidence: PMID 10479480, 9784915, 10479480, 9784915

64. MAR00425, EC 6.2.1.3
   (4Z,7Z,10Z,13Z,16Z)-DPA + ATP + CoA ⇌ (4Z,7Z,10Z,13Z,16Z)-docosapentaenoyl-CoA + AMP + PPi  (cytosol)
   Genes: ACSL4 or ACSBG1 or ACSL3 or ACSBG2 or SLC27A2 or ACSL1 or ACSL6 or ACSL5 or MEIKIN

65. MAR00429, EC 6.2.1.3
   (11Z,14Z)-eicosadienoic acid + ATP + CoA ⇌ (11Z,14Z)-eicosadienoyl-CoA + AMP + PPi  (cytosol)
   Genes: ACSL4 or ACSBG1 or ACSL3 or ACSBG2 or SLC27A2 or ACSL1 or ACSL6 or ACSL5 or MEIKIN

66. MAR00433, EC 6.2.1.3
   (13Z,16Z)-docosadienoic acid + ATP + CoA ⇌ (13Z,16Z)-docosadienoyl-CoA + AMP + PPi  (cytosol)
   Genes: ACSL4 or ACSBG1 or ACSL3 or ACSBG2 or SLC27A2 or ACSL1 or ACSL6 or ACSL5 or MEIKIN

67. MAR00437, EC 6.2.1.3
   10,13,16-docosatrienoyl-CoA + AMP + PPi ⇌ 10,13,16-docosatriynoic acid + ATP + CoA  (cytosol)
   Genes: ACSL4 or ACSBG1 or ACSL3 or ACSBG2 or SLC27A2 or ACSL1 or ACSL6 or ACSL5 or MEIKIN

Genes: ACSM3, ACSM2B, ACSM1, ACSM5, ACSM2A, ACSM4, ACSL4, ACSBG1, ACSL3, ACSBG2, SLC27A2, ACSL1, ACSL6, ACSL5, MEIKIN, ACOT2, ACOT4